439334.678 (emmamglass/ProbioticsAndWomensHealth): Tryptophan metabolism
Organism: Mycobacterium avium subsp. hominissuis
15 reactions and 39 genes.
The model file names no subsystems; reactions are grouped by the subsystem or pathway that their identifiers have in BiGG, VMH, KEGG or MetaCyc, so a group may be only a fragment of its pathway.
The model names genes by KEGG entries, such as lagg:B0E33_10030. These are probably homologs, not this organism's own genes.

1. Indole Acetamide Hydrolase, EC 3.5.1.4
   Indole-3-acetamide + H2O => Indoleacetate + NH3  (cytosol)
   Genes: lagg:B0E33_10030 or mav:MAV_1414 or mpa:MAP_2954c or mao:MAP4_3284 or mpa:MAP_2143 or anp:FK178_01800

2. Indole-3-acetaldehyde:NAD+ oxidoreductase, EC 1.2.1.3
   Indoleacetaldehyde + H2O + NAD <=> NADH + 2 H+ + Indoleacetate  (cytosol)
   Genes: mav:MAV_1643 or mav:MAV_4946 or mav:MAV_1275 or mpa:MAP_0602 or mft:XA26_02710 or mpa:MAP_3566 or bph:Bphy_4700 or mit:OCO_33880 or mpa:MAP_0755 or mpa:MAP_2583c or mav:MAV_5202 or mpa:MAP_1658 or mav:MAV_4265

3. Arylformamidase, EC 3.5.1.9
   N-Formylkynurenine + H2O <=> L-Kynurenine + Formate + H+  (cytosol)
   Genes: pste:PSTEL_19105 or boj:CBF45_12455

4. Aryl-formylamine amidohydrolase, EC 3.5.1.9
   5-Hydroxy-N-formylkynurenine + H2O <=> 5-Hydroxykynurenine + Formate + H+  (cytosol)
   Genes: pste:PSTEL_19105 or boj:CBF45_12455

5. N-Formylanthranilate amidohydrolase, EC 3.5.1.9
   Formylanthranilate + H2O <=> Formate + H+ + Anthranilate  (cytosol)
   Genes: pste:PSTEL_19105 or boj:CBF45_12455

6. 2-Amino-3-carboxymuconate semialdehyde carboxy-lyase, EC 4.1.1.45
   2-Amino-3-carboxymuconate semialdehyde + H+ => 2-Aminomuconate semialdehyde + CO2  (cytosol)
   Genes: sld:T261_7860 or mcht:MCHIJ_22530 or sti:Sthe_0108 or mih:BJP65_09785 or bur:Bcep18194_C7640 or nre:BES08_20325

7. Hydorogen-peroxide:hydrogen-peroxide oxidoreductase, EC 1.11.1.21, 1.11.1.6
   2 3-Hydroxyanthranilate + 4 O2 => 2 O2- + Cinnavalininate + 2 H2O2 + 2 H+  (cytosol)
   Genes: mav:MAV_2753 or mpa:MAP_2744c or mavi:RC58_10495 or rsa:RSal33209_0845 or mpa:MAP_3682 or mav:MAV_4926 or mav:MAV_4069 or sen:SACE_3861

8. Indolepyruvate Decarboxylase, EC 4.1.1.43, 4.1.1.74
   Indolepyruvate + H+ <=> CO2 + Indoleacetaldehyde  (cytosol)
   Genes: cem:LH23_22180

9. 2-Aminomuconate Aminohydrolase, EC 3.5.99.5
   o-Aminomuconate + H2O => 4-Oxalocrotonate + NH3  (cytosol)
   Genes: sufl:FIL70_14010

10. Tryptamine:Oxygen Oxidoreductase(Deaminating), EC 1.4.3.22, 1.4.3.4, 1.4.3.6
   Tryptamine + H2O + O2 => NH3 + H2O2 + Indoleacetaldehyde  (cytosol)
   Genes: mav:MAV_4062

11. Serotonin Oxidase, EC 1.4.3.4
   Serotonin + H2O + O2 => NH3 + H2O2 + 5-Hydroxyindoleacetaldehyde  (cytosol)
   Genes: mav:MAV_4062

12. 5-Hydroxyindoleacetaldehyde:NAD+ oxidoreductase, EC 1.2.1.3
   5-Hydroxyindoleacetaldehyde + H2O + NAD <=> 5-Hydroxyindoleacetate + NADH + 2 H+  (cytosol)
   Genes: mav:MAV_1643 or mav:MAV_4946 or mav:MAV_1275 or mpa:MAP_0602 or mft:XA26_02710 or mpa:MAP_3566 or bph:Bphy_4700 or mit:OCO_33880 or mpa:MAP_0755 or mpa:MAP_2583c or mav:MAV_5202 or mpa:MAP_1658 or mav:MAV_4265

13. 3-Hydroxykynurenamine:Oxygen Oxidoreductase(Deaminating)(Flavin-Containing), EC 1.4.3.4
   3-Hydroxykynurenamine + O2 => Quinoline-4,8-diol + NH3 + H2O2  (cytosol)
   Genes: mav:MAV_4062

14. 5-Hydroxykynurenamine:Oxygen Oxidoreductase(Deaminating)(Flavin-Containing), EC 1.4.3.4
   5-Hydroxykynurenamine + O2 => Quinoline-4,6-diol + NH3 + H2O2  (cytosol)
   Genes: mav:MAV_4062

15. 2-Oxoadipate Dehydrogenase Complex, EC 1.2.4.2, 1.8.1.4, 2.3.1.61
   NAD + CoA + 2-Oxoadipate <=> NADH + CO2 + Glutaryl-CoA  (cytosol)
   Genes: gob:Gobs_4170

Genes: lagg:B0E33_10030, mav:MAV_1414, mpa:MAP_2954c, mao:MAP4_3284, mpa:MAP_2143, anp:FK178_01800, mav:MAV_1643, mav:MAV_4946, mav:MAV_1275, mpa:MAP_0602, mft:XA26_02710, mpa:MAP_3566, bph:Bphy_4700, mit:OCO_33880, mpa:MAP_0755, mpa:MAP_2583c, mav:MAV_5202, mpa:MAP_1658, mav:MAV_4265, pste:PSTEL_19105, boj:CBF45_12455, sld:T261_7860, mcht:MCHIJ_22530, sti:Sthe_0108, mih:BJP65_09785, bur:Bcep18194_C7640, nre:BES08_20325, mav:MAV_2753, mpa:MAP_2744c, mavi:RC58_10495, rsa:RSal33209_0845, mpa:MAP_3682, mav:MAV_4926, mav:MAV_4069, sen:SACE_3861, cem:LH23_22180, sufl:FIL70_14010, mav:MAV_4062, gob:Gobs_4170